One subsystem of Lactobacillus fermentum strain 222 (Tjmoutinho/Lactobacillus), a genome-scale metabolic model of Limosilactobacillus fermentum: 18 reactions and 4 genes.
The model file names no subsystems; reactions are grouped by the subsystem or pathway that their identifiers have in BiGG, VMH, KEGG or MetaCyc, so a group may be only a fragment of its pathway.

1. Dodecanoyl-[acyl-carrier protein]:malonyl-CoA C-acyltransferase(decarboxylating, oxoacyl- and enoyl-reducing), EC 1.3.1.9, 2.3.1.86
   NADH + 2 H+ + (2E)-Dodecenoyl-[acp] => NAD + Dodecanoyl-ACP  (cytosol)
   Genes: 1613__SBML_DOT$SBML_DOT__peg_._465

2. dodecanoyl-[acyl-carrier-protein]:malonyl-[acyl-carrier-protein] C-acyltransferase (decarboxylating), EC 2.3.1.179, 2.3.1.180, 2.3.1.41
   Dodecanoyl-ACP + Malonyl-acyl-carrierprotein- => CO2 + 3-oxotetradecanoyl-acp + ACP  (cytosol)
   Genes: 1613__SBML_DOT$SBML_DOT__peg_._471 and 1613__SBML_DOT$SBML_DOT__peg_._475

3. [Acyl-carrier-protein] acetyltransferase
   CoA + H+ + hexadecanoyl-acp <=> Palmitoyl-CoA + ACP  (cytosol)
   Genes: 1613__SBML_DOT$SBML_DOT__peg_._473

4. Malonyl-CoA:[acyl-carrier-protein] S-malonyltransferase, EC 2.3.1.39, 2.3.1.85, 2.3.1.86
   H+ + Malonyl-CoA + ACP <=> CoA + Malonyl-acyl-carrierprotein-  (cytosol)
   Genes: 1613__SBML_DOT$SBML_DOT__peg_._473

5. butyryl-[acyl-carrier protein]:malonyl-[acyl-carrier-protein] C-acyltransferase (decarboxylating), EC 2.3.1.179, 2.3.1.180, 2.3.1.41
   Butyryl-ACP + Malonyl-acyl-carrierprotein- => CO2 + 3-Oxohexanoyl-[acp] + ACP  (cytosol)
   Genes: 1613__SBML_DOT$SBML_DOT__peg_._471 and 1613__SBML_DOT$SBML_DOT__peg_._475

6. acetyl-CoA:[acyl-carrier-protein] S-acetyltransferase, EC 2.3.1.179, 2.3.1.180, 2.3.1.38
   Acetyl-CoA + ACP <=> CoA + Acetyl-ACP  (cytosol)
   Genes: 1613__SBML_DOT$SBML_DOT__peg_._471 and 1613__SBML_DOT$SBML_DOT__peg_._475

7. Acyl-[acyl-carrier-protein]:malonyl-[acyl-carrier-protein] C-acyltransferase (decarboxylating), EC 2.3.1.179, 2.3.1.180, 2.3.1.41
   Malonyl-acyl-carrierprotein- + Acetyl-ACP => CO2 + Acetoacetyl-ACP + ACP  (cytosol)
   Genes: 1613__SBML_DOT$SBML_DOT__peg_._471 and 1613__SBML_DOT$SBML_DOT__peg_._475

8. hexanoyl-[acyl-carrier protein]:malonyl-[acyl-carrier-protein] C-acyltransferase (decarboxylating), EC 2.3.1.179, 2.3.1.180, 2.3.1.41
   H+ + Hexanoyl-ACP + Malonyl-acyl-carrierprotein- => CO2 + 3-oxooctanoyl-acp + ACP  (cytosol)
   Genes: 1613__SBML_DOT$SBML_DOT__peg_._471 and 1613__SBML_DOT$SBML_DOT__peg_._475

9. Decanoyl-[acyl-carrier protein]:malonyl-[acyl-carrier-protein] C-acyltransferase (decarboxylating), EC 2.3.1.179, 2.3.1.180, 2.3.1.41
   Decanoyl-ACP + Malonyl-acyl-carrierprotein- => CO2 + 3-oxododecanoyl-acp + ACP  (cytosol)
   Genes: 1613__SBML_DOT$SBML_DOT__peg_._471 and 1613__SBML_DOT$SBML_DOT__peg_._475

10. Tetradecanoyl-[acyl-carrier protein]:malonyl-[acyl-carrier-protein] C-acyltransferase (decarboxylating), EC 2.3.1.179, 2.3.1.180, 2.3.1.41
   Myristoyl-ACP + Malonyl-acyl-carrierprotein- => CO2 + 3-oxohexadecanoyl-acp + ACP  (cytosol)
   Genes: 1613__SBML_DOT$SBML_DOT__peg_._471 and 1613__SBML_DOT$SBML_DOT__peg_._475

11. Octanoyl-[acyl-carrier protein]:malonyl-[acyl-carrier-protein] C-acyltransferase (decarboxylating), EC 2.3.1.179, 2.3.1.180, 2.3.1.41
   Octanoyl-ACP + Malonyl-acyl-carrierprotein- => CO2 + 3-oxodecanoyl-acp + ACP  (cytosol)
   Genes: 1613__SBML_DOT$SBML_DOT__peg_._471 and 1613__SBML_DOT$SBML_DOT__peg_._475

12. Decanoyl-[acyl-carrier protein]:malonyl-CoA C-acyltransferase(decarboxylating, oxoacyl- and enoyl-reducing), EC 1.3.1.9, 2.3.1.86
   NADH + 2 H+ + (2E)-Decenoyl-[acp] => NAD + Decanoyl-ACP  (cytosol)
   Genes: 1613__SBML_DOT$SBML_DOT__peg_._465

13. Butyryl-[acyl-carrier protein]:malonyl-CoA C-acyltransferase(decarboxylating, oxoacyl- and enoyl-reducing), EC 1.3.1.9, 2.3.1.86
   NADH + 2 H+ + But-2-enoyl-[acyl-carrier protein] => NAD + Butyryl-ACP  (cytosol)
   Genes: 1613__SBML_DOT$SBML_DOT__peg_._465

14. rxn07579, EC 1.3.1.-, 1.3.1.9
   NADH + H+ + (2E)-Octadecenoyl-[acp] <=> NAD + Stearoyl-[acyl-carrier protein]  (cytosol)
   Genes: 1613__SBML_DOT$SBML_DOT__peg_._465

15. Octanoyl-[acyl-carrier protein]:malonyl-CoA C-acyltransferase(decarboxylating, oxoacyl- and enoyl-reducing), EC 1.3.1.9, 2.3.1.86
   NADH + H+ + (2E)-Octenoyl-[acp] => NAD + Octanoyl-ACP  (cytosol)
   Genes: 1613__SBML_DOT$SBML_DOT__peg_._465

16. Hexadecanoyl-[acyl-carrier protein]:malonyl-CoA C-acyltransferase(decarboxylating, oxoacyl- and enoyl-reducing), EC 1.3.1.9, 2.3.1.86
   NADH + H+ + (2E)-Hexadecenoyl-[acp] => NAD + hexadecanoyl-acp  (cytosol)
   Genes: 1613__SBML_DOT$SBML_DOT__peg_._465

17. Tetradecanoyl-[acyl-carrier protein]:malonyl-CoA C-acyltransferase(decarboxylating, oxoacyl- and enoyl-reducing), EC 1.3.1.9, 2.3.1.86
   NADH + 2 H+ + (2E)-Tetradecenoyl-[acp] => NAD + Myristoyl-ACP  (cytosol)
   Genes: 1613__SBML_DOT$SBML_DOT__peg_._465

18. Hexanoyl-[acyl-carrier protein]:malonyl-CoA C-acyltransferase(decarboxylating, oxoacyl- and enoyl-reducing), EC 1.3.1.9, 2.3.1.86
   NADH + H+ + (2E)-Hexenoyl-[acp] => NAD + Hexanoyl-ACP  (cytosol)
   Genes: 1613__SBML_DOT$SBML_DOT__peg_._465

Subsystem: Fatty acid biosynthesis